Pyruvate metabolism in an organism or community that the file does not name
Subsystem of iEint (maureencarey/paradigm), a genome-scale metabolic model of an organism or community that the file does not name. It holds 3 reactions.
The model file names no subsystems; reactions are grouped by the subsystem or pathway that their identifiers have in BiGG, VMH, KEGG or MetaCyc, so a group may be only a fragment of its pathway.

1. Acetyl-CoA synthetase (ACS), EC 6.2.1.1
   Acetate + ATP + Coenzyme A -> Acetyl-CoA + AMP + Diphosphate  (cytoplasm)

2. Acetyl-CoA carboxylase (ACCOAhic), EC 6.4.1.2
   Acetyl-CoA + ATP + Bicarbonate -> ADP + Malonyl CoA + Phosphate  (cytoplasm)

3. Pyruvate dehydrogenase (lipoamide), mitochondrial irreversible (PDHam2mic), EC 1.2.4.1
   2-(alpha-Hydroxyethyl)thiamine diphosphate + Lipoamide -> S-Acetyldihydrolipoamide + Thiamine diphosphate  (cytoplasm)